Androgen metabolism in Homo sapiens
Subsystem of blankName (saracardoso/Metabolic_Models), a genome-scale metabolic model of Homo sapiens. It holds 29 reactions and 23 genes.

1. MAR01945, EC 1.14.99.9
   H+ + NADPH + O2 + pregnenolone -> 17alpha-hydroxypregnenolone + H2O + NADP+  (endoplasmic reticulum)
   Genes: CYP17A1 Closed in the default model.

2. MAR01960, EC 1.14.99.-
   17alpha-hydroxypregnenolone + NADPH + O2 -> acetate + dehydroepiandrosterone + H2O + NADP+  (endoplasmic reticulum)
   Genes: CYP17A1 or BCO2
   Evidence: PMID 7578007, 10049998, 7578007, 10049998 Closed in the default model.

3. MAR01968, EC 1.1.1.145
   dehydroepiandrosterone + NAD+ -> 5-androstene-3,17-dione + H+ + NADH  (endoplasmic reticulum)
   Genes: HSD3B1 or HSD3B2
   KEGG R09957

4. MAR01971, EC 5.3.3.1
   5-androstene-3,17-dione + H+ + NAD+ -> 4-androstene-3,17-dione + NADH  (endoplasmic reticulum)
   Genes: HSD3B1 or HSD3B2
   Evidence: PMID 2243100, 9536209

5. MAR01974, EC 1.1.1.62, 1.1.1.64
   4-androstene-3,17-dione + H+ + NADPH -> NADP+ + testosterone  (endoplasmic reticulum)
   Genes: HSD17B6 or HSD17B2 or HSD17B1 or HSD17B3 or HSD17B7 or HSD17B12 or AKR1C3 or HSD17B11 or HSD17B8
   Evidence: PMID 10049998
   KEGG R01838 Closed in the default model.

6. MAR01977, EC 1.3.1.22
   H+ + NADPH + testosterone -> 5-alpha-dihydrotestosterone + NADP+  (endoplasmic reticulum)
   Genes: SRD5A3 or SRD5A1 or SRD5A2
   Evidence: PMID 2339109, 1944596, 9208814, 17986282, 9536209
   KEGG R02497; MetaNetX MNXR107543

7. MAR02015, EC 1.3.1.22
   4-androstene-3,17-dione + H+ + NADPH <-> 5alpha-androstane-3,17-dione + NADP+  (endoplasmic reticulum)
   Genes: SRD5A3 or SRD5A1 or SRD5A2
   KEGG R10242; MetaNetX MNXR107195

8. MAR02017, EC 1.1.1.209, 1.1.1.213, 1.1.1.50
   5alpha-androstane-3,17-dione + H+ + NADH -> androsterone + NAD+  (endoplasmic reticulum)
   Genes: AKR1C2 or AKR1C1 or AKR1C3 or AKR1C4
   KEGG R02476; MetaNetX MNXR107533 Closed in the default model.

9. MAR02019, EC 1.1.1.209, 1.1.1.213, 1.1.1.50
   5alpha-androstane-3,17-dione + H+ + NADPH -> androsterone + NADP+  (endoplasmic reticulum)
   Genes: AKR1C2 or AKR1C1 or AKR1C3 or AKR1C4
   KEGG R02477; MetaNetX MNXR107534 Closed in the default model.

10. MAR02020, EC 3.1.6.2
   androsterone sulfate + H2O <-> androsterone + H+ + sulfate  (cytosol)
   Genes: STS
   Evidence: PMID 2969800

11. MAR02025, EC 3.1.6.2
   5-alpha-dihydrotestosterone + H+ + sulfate -> 5alpha-dihydrotestosterone-sulfate + H2O  (cytosol)
   Genes: STS
   Evidence: PMID 11886493 Closed in the default model.

12. MAR01944, EC 1.14.99.9
   H+ + NADPH + O2 + pregnenolone -> 17alpha-hydroxypregnenolone + H2O + NADP+  (cytosol)
   Genes: CYP17A1
   Evidence: PMID 10406467
   MetaNetX MNXR124741

13. MAR01958, EC 4.1.2.30
   17alpha-hydroxypregnenolone + 2 H+ + 2 NADPH + O2 -> acetaldehyde + dehydroepiandrosterone + 2 H2O + 2 NADP+  (cytosol)
   Genes: CYP17A1
   Evidence: PMID 10406467, 9536209
   KEGG R08516; MetaNetX MNXR124742 Closed in the default model.

14. MAR01967, EC 1.1.1.145
   dehydroepiandrosterone + NAD+ -> 5-androstene-3,17-dione + H+ + NADH  (cytosol)
   Genes: HSD3B1 or HSD3B2
   KEGG R09957

15. MAR01970, EC 5.3.3.1
   5-androstene-3,17-dione + H+ + NAD+ -> 4-androstene-3,17-dione + NADH  (cytosol)
   Genes: HSD3B1 or HSD3B2
   Evidence: PMID 2243100, 9536209

16. MAR01973, EC 1.1.1.62, 1.1.1.64
   4-androstene-3,17-dione + H+ + NADPH -> NADP+ + testosterone  (cytosol)
   Genes: HSD17B6 or HSD17B2 or HSD17B1 or HSD17B3 or HSD17B7 or HSD17B12 or AKR1C3 or HSD17B11 or HSD17B8
   Evidence: PMID 2197970, 8547185, 8075637, 9536209, 10049998
   KEGG R01838; MetaNetX MNXR100717, MNXR107199 Closed in the default model.

17. MAR01976, EC 1.3.1.22
   H+ + NADPH + testosterone -> 5-alpha-dihydrotestosterone + NADP+  (cytosol)
   Genes: SRD5A3 or SRD5A1 or SRD5A2
   Evidence: PMID 2339109, 1944596, 9208814, 17986282, 9536209
   KEGG R02497; MetaNetX MNXR107543

18. MAR01978, EC 1.1.1.50
   5-alpha-dihydrotestosterone + H+ + NADPH <-> 5alpha-androstane-3alpha,17beta-diol + NADP+  (cytosol)
   Genes: AKR1C4
   Evidence: PMID 11134149, 10487690
   KEGG R04344; MetaNetX MNXR103791

19. MAR02014, EC 1.3.1.3, 1.3.99.6
   4-androstene-3,17-dione + H+ + NADPH -> 5alpha-androstane-3,17-dione + NADP+  (cytosol)
   Genes: AKR1D1
   KEGG R10242; MetaNetX MNXR107196 Closed in the default model.

20. MAR02016, EC 1.1.1.209, 1.1.1.213, 1.1.1.50
   5alpha-androstane-3,17-dione + H+ + NADH -> androsterone + NAD+  (cytosol)
   Genes: AKR1C2 or AKR1C1 or AKR1C3 or AKR1C4
   KEGG R02476; MetaNetX MNXR107533 Closed in the default model.

21. MAR02018, EC 1.1.1.209, 1.1.1.213, 1.1.1.50
   5alpha-androstane-3,17-dione + H+ + NADPH -> androsterone + NADP+  (cytosol)
   Genes: AKR1C2 or AKR1C1 or AKR1C3 or AKR1C4
   KEGG R02477; MetaNetX MNXR107534 Closed in the default model.

22. MAR01969, EC 2.8.2.4
   dehydroepiandrosterone + PAPS -> dehydroepiandrosterone sulfate + H+ + PAP  (cytosol)
   Genes: SULT1E1
   Evidence: PMID 7589785, 10049998
   KEGG R03405 Closed in the default model.

23. MAR01959, EC 1.14.99.-
   17alpha-hydroxypregnenolone + NADPH + O2 -> acetate + dehydroepiandrosterone + H2O + NADP+  (cytosol)
   Genes: CYP17A1 or BCO2
   Evidence: PMID 7578007, 10049998, 7578007, 10049998
   MetaNetX MNXR102255 Closed in the default model.

24. MAR01962, EC 2.8.2.2
   17alpha-hydroxypregnenolone + PAPS -> 17alpha-hydroxypregnenolone sulfate + H+ + PAP  (cytosol)
   Genes: SULT2B1
   Evidence: PMID 1606923, 10049998

25. MAR01963, EC 3.1.6.2
   17alpha-hydroxypregnenolone sulfate + H2O -> 17alpha-hydroxypregnenolone + H+ + sulfate  (cytosol)
   Genes: STS
   Evidence: PMID 1606923, 10049998 Closed in the default model.

26. MAR01982, EC 1.1.1.145
   17alpha-hydroxypregnenolone + NAD+ -> H+ + NADH + pregn-5-ene-3,20-dione-17-ol  (cytosol)
   Genes: HSD3B1 or HSD3B2
   Evidence: PMID 2243100, 2770297, 1944309, 12832414
   KEGG R03327; MetaNetX MNXR123730 Closed in the default model.

27. MAR01983, EC 5.3.3.1
   pregn-5-ene-3,20-dione-17-ol -> 17alpha-hydroxyprogesterone  (cytosol)
   Genes: HSD3B1 or HSD3B2
   Evidence: PMID 2243100
   MetaNetX MNXR124765 Closed in the default model.

28. MAR01952, EC 2.8.2.2
   PAPS + pregnenolone -> H+ + PAP + pregnenolone sulfate  (cytosol)
   Genes: SULT2B1
   KEGG R08978

29. MAR01953, EC 3.1.6.2
   H2O + pregnenolone sulfate -> H+ + pregnenolone + sulfate  (cytosol)
   Genes: STS
   Evidence: PMID 10049998, 1606923
   KEGG R08942; MetaNetX MNXR104608 Closed in the default model.

Genes: CYP17A1, SULT2B1, STS, BCO2, HSD3B1, HSD3B2, SULT1E1, HSD17B6, HSD17B2, HSD17B1, HSD17B3, HSD17B7, HSD17B12, AKR1C3, HSD17B11, HSD17B8, SRD5A3, SRD5A1, SRD5A2, AKR1C4, AKR1D1, AKR1C2, AKR1C1